262_or_mb1_mdr_rdr_dp_mb2_lib_bz_fix (JorgeAEP/JorgeEspejel_MasterThesis): Phenylalanine, tyrosine and tryptophan biosynthesis
Organism: an organism or community that the file does not name
6 reactions and 5 genes.
The model file names no subsystems; reactions are grouped by the subsystem or pathway that their identifiers have in BiGG, VMH, KEGG or MetaCyc, so a group may be only a fragment of its pathway.

- Chorismate + Ammonium -> Anthranilate + H2O + H+ + Pyruvate in the cytosol. Anthranilate synthase 2 (EC 4.1.3.27), encoded by HEJEAJ_00309 or (HEJEAJ_00306 and HEJEAJ_00309).
- L-Glutamate + H+ + Prephenate <-> L-Arogenate + 2-Oxoglutarate in the cytosol. Prephenate transaminase, encoded by HEJEAJ_01722.
- L-Arogenate -> CO2 + H2O + L-Phenylalanine in the cytosol. L-Arogenate hydro-lyase (EC 4.2.1.51, 4.2.1.91), encoded by HEJEAJ_01586.
- L-Phenylalanine <-> D-phenylalanine in the cytosol. Phenylalanine racemase, no gene assigned.
- Quinate + Pyrroloquinoline-quinone <-> 3-Dehydroquinate + Reduced pyrroloquinoline-quinone in the cytosol. Quinate dehydrogenase  pyrroloquinoline quinone (EC 1.1.5.8, 1.1.99.25), no gene assigned.
- NADP+ + Quinate <-> 3-Dehydroquinate + H+ + NADPH in the cytosol. Quinate dehydrogenase  NADP, encoded by HEJEAJ_03151.